Lipopolysaccharide biosynthesis in Sinorhizobium meliloti 1021
Subsystem of Sinorhizobium meliloti 1021 (ModelSEED/ProjectNotebooks), a genome-scale metabolic model of Sinorhizobium meliloti 1021. It holds 18 reactions and 11 genes.
The model file names no subsystems; reactions are grouped by the subsystem or pathway that their identifiers have in BiGG, VMH, KEGG or MetaCyc, so a group may be only a fragment of its pathway.

1. 2-Dehydro-3-deoxy-D-octonate-8-phosphate (rxn02331), EC 2.5.1.55, 4.1.2.16
   D-Arabinose5-phosphate + Phosphoenolpyruvate + H2O => 3-Deoxy-D-manno-octulosonate8-phosphate + H+ + Phosphate  (cytosol)
   Genes: peg_2736

2. 3-Deoxy-D-manno-octulosonate-8-phosphate 8-phosphohydrolase (rxn02404), EC 3.1.3.45
   H2O + 3-Deoxy-D-manno-octulosonate8-phosphate => KDO + H+ + Phosphate  (cytosol)
   Genes: GAP

3. CTP:3-deoxy-D-manno-octulosonate cytidylyltransferase (rxn02405), EC 2.7.7.38
   KDO + CTP => PPi + CMP-KDO  (cytosol)
   Genes: peg_1517

4. 3-deoxy-D-manno-octulosonic acid transferase (rxn03182), EC 2.4.99.12
   Lipid IV(A) + CMP-KDO <=> CMP + KDO-lipid IV(A)  (cytosol)
   Genes: peg_2104

5. 3-deoxy-D-manno-octulosonic acid transferase (rxn03439), EC 2.4.99.13
   CMP-KDO + KDO-lipid IV(A) <=> CMP + kdo2-lipid iva  (cytosol)
   Genes: peg_2104

6. Endotoxin Synthesis (lauroyl transferase) (rxn06865), EC 2.3.1.-, 2.3.1.241
   Dodecanoyl-ACP + kdo2-lipid iva => ACP + Lauroyl-KDO2-lipid IV(A)  (cytosol)
   Genes: peg_3231

7. Endotoxin Synthesis (myristoyl transferase) (rxn06848), EC 2.3.1.-
   Myristoyl-ACP + Lauroyl-KDO2-lipid IV(A) => ACP + kdo2-lipid a  (cytosol)
   Genes: INITIAL

8. (R)-3-Hydroxytetradecanoly-[acyl-carrier-protein]:UDP-N-acetyl- (rxn06729), EC 2.3.1.129
   HMA + UDP-N-acetylglucosamine => UDP-3-O-(beta-hydroxymyristoyl)-N-acetylglucosamine + ACP  (cytosol)
   Genes: peg_2799

9. UDP-3-O-acetylglucosamine deacetylase (rxn03146), EC 3.5.1.108
   UDP-3-O-(beta-hydroxymyristoyl)-N-acetylglucosamine + H2O <=> Acetate + UDP-3-O-(beta-hydroxymyristoyl)-D-glucosamine  (cytosol)
   Genes: peg_3461

10. UDP-3-O-(3-hydroxymyristoyl)glucosamine acyltransferase (rxn06723), EC 2.3.1.191
   HMA + UDP-3-O-(beta-hydroxymyristoyl)-D-glucosamine => ACP + UDP-2,3-bis(3-hydroxytetradecanoyl)glucosamine + H+  (cytosol)
   Genes: peg_2797

11. UDP-2,3-bis(3-hydroxytetradecanoyl)glucosamine diphosphatase (rxn03130), EC 3.6.1.54
   H2O + UDP-2,3-bis(3-hydroxytetradecanoyl)glucosamine => Lipid X + UMP  (cytosol)
   Genes: INITIAL

12. UDP-2,3-bis(3-hydroxytetradecanoyl)-beta-D-glucosamine:2,3-bis-(3- (rxn03159), EC 2.4.1.182
   UDP-2,3-bis(3-hydroxytetradecanoyl)glucosamine + Lipid X <=> UDP + Lipid A disaccharide  (cytosol)
   Genes: peg_2801

13. ATP:2,3,2',3'-tetrakis(3-hydroxytetradecanoyl)-D-glucosaminyl-beta- (rxn03181), EC 2.7.1.130
   ATP + Lipid A disaccharide <=> Lipid IV(A) + ADP  (cytosol)
   Genes: peg_2106

14. sedoheptulose 7-phosphate isomerase (rxn03917), EC 5.3.1.28
   Sedoheptulose7-phosphate <=> D-Glycero-D-manno-heptose7-phosphate  (cytosol)
   Genes: INITIAL

15. D-glycero-D-manno-heptose 7-phosphate kinase (rxn03918), EC 2.7.1.167
   ATP + D-Glycero-D-manno-heptose7-phosphate <=> D-Glycero-D-manno-heptose1-7-bisphosphate + ADP  (cytosol)
   Genes: INITIAL

16. D-glycero-D-manno-heptose 1,7-bisphosphate phosphatase (rxn03919), EC 3.1.3.82
   H2O + D-Glycero-D-manno-heptose1-7-bisphosphate => H+ + Phosphate + D-Glycero-D-manno-heptose1-phosphate  (cytosol)
   Genes: INITIAL

17. D-glycero-D-manno-hepose 1-phosphate adenyltransferase (rxn03916), EC 2.7.7.70
   ATP + D-Glycero-D-manno-heptose1-phosphate <=> PPi + ADP-D-glycero-D-manno-heptose  (cytosol)
   Genes: INITIAL

18. ADP-D-glycero-D-manno-heptose 6-epimerase (rxn03511), EC 5.1.3.20
   ADP-D-glycero-D-manno-heptose <=> ADP-L-glycero-D-manno-heptose  (cytosol)
   Genes: INITIAL

Genes: peg_2104, peg_2106, peg_2736, peg_2797, peg_2799, INITIAL, peg_3461, peg_2801, GAP, peg_1517, peg_3231